Microbial metabolism in diverse environments - Geobacillus thermoleovorans CCB_US3_UF5
KEGG pathway gte01120
Organism: Geobacillus thermoleovorans CCB_US3_UF5 (Prokaryotes > Bacteria > Bacilli > Geobacillus)
Genes are placed on KEGG's reference pathway by orthology. The organism may not use every step.
Only part of this genome's gene assignments is listed here.
Class: Pathway map

Assimilatory nitrate reduction, nitrate => ammonia (module M00531, complete in this genome)
1. Nitrate <=> Nitrite. Nitrite + Acceptor + H2O <=> Nitrate + Reduced acceptor (R00798, EC 1.7.99.-). Catalysed by nitrate reductase / nitrite oxidoreductase, alpha subunit: GTCCBUS3UF5_21230; nitrate reductase / nitrite oxidoreductase, beta subunit: GTCCBUS3UF5_21260; nitrate reductase gamma subunit: GTCCBUS3UF5_21280.
2. Nitrite <=> Ammonia. Ammonia + 3 NAD+ + 2 H2O <=> Nitrite + 3 NADH + 3 H+ (R00787, EC 1.7.1.4). Catalysed by nitrite reductase [NAD(P)H] small subunit: GTCCBUS3UF5_21770. Alternatively: Ammonia + 3 NADP+ + 2 H2O <=> Nitrite + 3 NADPH + 3 H+ (R00789, EC 1.7.1.4). Catalysed by nitrite reductase [NAD(P)H] small subunit: GTCCBUS3UF5_21770.

Phosphate acetyltransferase-acetate kinase pathway, acetyl-CoA => acetate (module M00579, complete in this genome)
1. Acetyl-CoA <=> Acetyl phosphate. Acetyl-CoA + Orthophosphate <=> CoA + Acetyl phosphate (R00230, EC 2.3.1.8). Catalysed by phosphate acetyltransferase: GTCCBUS3UF5_38370; putative phosphotransacetylase: GTCCBUS3UF5_11330.
2. Acetyl phosphate <=> Acetate. ATP + Acetate <=> ADP + Acetyl phosphate (R00315, EC 2.7.2.1). Catalysed by acetate kinase: GTCCBUS3UF5_31310.

Reductive citrate cycle (Arnon-Buchanan cycle) (module M00173, partly present)
1. Acetyl-CoA <=> Pyruvate. 2 Reduced ferredoxin + Acetyl-CoA + CO2 + 2 H+ <=> 2 Oxidized ferredoxin + Pyruvate + CoA (R01196, EC 1.2.7.11). Catalysed by 2-oxoglutarate/2-oxoacid ferredoxin oxidoreductase subunit alpha: GTCCBUS3UF5_14970; 2-oxoglutarate/2-oxoacid ferredoxin oxidoreductase subunit beta: GTCCBUS3UF5_14980.
2. Pyruvate <=> Phosphoenolpyruvate. Reaction R00199 or R00206.
3. Phosphoenolpyruvate <=> Oxaloacetate. Reaction R00345.
* Alternative to steps 2-3: Pyruvate <=> Oxaloacetate. ATP + Pyruvate + HCO3- <=> ADP + Orthophosphate + Oxaloacetate (R00344, EC 6.4.1.1). Catalysed by pyruvate carboxylase: GTCCBUS3UF5_12590.
4. Oxaloacetate <=> (S)-Malate. (S)-Malate + NAD+ <=> Oxaloacetate + NADH + H+ (R00342, EC 1.1.1.37). Catalysed by malate dehydrogenase: GTCCBUS3UF5_30790.
5. (S)-Malate <=> Fumarate. (S)-Malate <=> Fumarate + H2O (R01082, EC 4.2.1.2). Catalysed by fumarate hydratase, class I: GTCCBUS3UF5_5380; fumarate hydratase, class II: GTCCBUS3UF5_3330.
6. Fumarate <=> Succinate. Quinone + Succinate <=> Hydroquinone + Fumarate (R02164, EC 1.3.5.1). Catalysed by succinate dehydrogenase cytochrome b subunit: GTCCBUS3UF5_30010.
7. Succinate <=> Succinyl-CoA. ATP + Succinate + CoA <=> ADP + Orthophosphate + Succinyl-CoA (R00405, EC 6.2.1.5). Catalysed by succinyl-CoA synthetase beta subunit: GTCCBUS3UF5_13990.
8. Succinyl-CoA <=> 2-Oxoglutarate. 2 Reduced ferredoxin + Succinyl-CoA + CO2 + 2 H+ <=> 2 Oxidized ferredoxin + 2-Oxoglutarate + CoA (R01197, EC 1.2.7.11, 1.2.7.3). Catalysed by 2-oxoglutarate/2-oxoacid ferredoxin oxidoreductase subunit alpha: GTCCBUS3UF5_14970; 2-oxoglutarate/2-oxoacid ferredoxin oxidoreductase subunit beta: GTCCBUS3UF5_14980.
9. 2-Oxoglutarate <=> Isocitrate. Isocitrate + NADP+ <=> 2-Oxoglutarate + CO2 + NADPH + H+ (R00267, EC 1.1.1.42). Catalysed by isocitrate dehydrogenase: GTCCBUS3UF5_30800.
10. Isocitrate <=> cis-Aconitate. Isocitrate <=> cis-Aconitate + H2O (R01900, EC 4.2.1.3). Catalysed by aconitate hydratase: GTCCBUS3UF5_15490.
11. cis-Aconitate <=> Citrate. Citrate <=> cis-Aconitate + H2O (R01325, EC 4.2.1.3). Catalysed by aconitate hydratase: GTCCBUS3UF5_15490.
12. Citrate <=> (3S)-Citryl-CoA. Reaction R01322.
13. (3S)-Citryl-CoA <=> Oxaloacetate + Acetyl-CoA. Reaction R00354.

Reductive pentose phosphate cycle (Calvin cycle) (module M00165, partly present)
1. CO2 + D-Ribulose 1,5-bisphosphate <=> 3-Phospho-D-glycerate. Reaction R00024.
2. 3-Phospho-D-glycerate <=> 3-Phospho-D-glyceroyl phosphate. ATP + 3-Phospho-D-glycerate <=> ADP + 3-Phospho-D-glyceroyl phosphate (R01512, EC 2.7.2.3). Catalysed by phosphoglycerate kinase: GTCCBUS3UF5_34230.
3. 3-Phospho-D-glyceroyl phosphate <=> D-Glyceraldehyde 3-phosphate. D-Glyceraldehyde 3-phosphate + Orthophosphate + NAD+ <=> 3-Phospho-D-glyceroyl phosphate + NADH + H+ (R01061, EC 1.2.1.12, 1.2.1.59). Catalysed by glyceraldehyde 3-phosphate dehydrogenase (phosphorylating): GTCCBUS3UF5_34240; glyceraldehyde-3-phosphate dehydrogenase (NAD(P)+) (phosphorylating): GTCCBUS3UF5_30710. Alternatively: D-Glyceraldehyde 3-phosphate + Orthophosphate + NADP+ <=> 3-Phospho-D-glyceroyl phosphate + NADPH + H+ (R01063, EC 1.2.1.59). Catalysed by glyceraldehyde-3-phosphate dehydrogenase (NAD(P)+) (phosphorylating): GTCCBUS3UF5_30710.
4. D-Glyceraldehyde 3-phosphate <=> Glycerone phosphate (R01015, EC 5.3.1.1). Catalysed by triosephosphate isomerase (TIM): GTCCBUS3UF5_34220.
5. D-Glyceraldehyde 3-phosphate + Glycerone phosphate <=> D-Fructose 1,6-bisphosphate. D-Fructose 1,6-bisphosphate <=> Glycerone phosphate + D-Glyceraldehyde 3-phosphate (R01068, EC 4.1.2.13). Catalysed by fructose-bisphosphate aldolase, class II: GTCCBUS3UF5_38010.
6. D-Fructose 1,6-bisphosphate <=> D-Fructose 6-phosphate. D-Fructose 1,6-bisphosphate + H2O <=> D-Fructose 6-phosphate + Orthophosphate (R00762, EC 3.1.3.11). Catalysed by fructose-1,6-bisphosphatase II: GTCCBUS3UF5_37980.
7. D-Fructose 6-phosphate + D-Glyceraldehyde 3-phosphate <=> D-Erythrose 4-phosphate + D-Xylulose 5-phosphate. Reaction R01067.
8. D-Erythrose 4-phosphate + Glycerone phosphate <=> Sedoheptulose 1,7-bisphosphate. Sedoheptulose 1,7-bisphosphate <=> Glycerone phosphate + D-Erythrose 4-phosphate (R01829, EC 4.1.2.13). Catalysed by fructose-bisphosphate aldolase, class II: GTCCBUS3UF5_38010.
9. From the product of step 7: D-Erythrose 4-phosphate + D-Fructose 6-phosphate <=> Sedoheptulose 7-phosphate + D-Glyceraldehyde 3-phosphate. Reaction R08575.
10. From the product of step 8: Sedoheptulose 1,7-bisphosphate <=> Sedoheptulose 7-phosphate. Reaction R01845.
11. Sedoheptulose 7-phosphate + D-Glyceraldehyde 3-phosphate <=> D-Ribose 5-phosphate + D-Xylulose 5-phosphate. Reaction R01641.
12. D-Ribose 5-phosphate <=> D-Ribulose 5-phosphate (R01056, EC 5.3.1.6). Catalysed by ribose 5-phosphate isomerase B: GTCCBUS3UF5_37840.
13. From the product of step 11: D-Xylulose 5-phosphate <=> D-Ribulose 5-phosphate. Reaction R01529.
14. D-Ribulose 5-phosphate <=> D-Ribulose 1,5-bisphosphate. Reaction R01523.

Pentose phosphate pathway, oxidative phase, glucose-6P => ribulose-5P (module M00006, partly present)
1. beta-D-Glucose 6-phosphate <=> D-Glucono-1,5-lactone 6-phosphate. Reaction R02736 or R10907.
2. D-Glucono-1,5-lactone 6-phosphate <=> 6-Phospho-D-gluconate. Reaction R02035.
3. 6-Phospho-D-gluconate <=> D-Ribulose 5-phosphate. 6-Phospho-D-gluconate + NADP+ <=> D-Ribulose 5-phosphate + CO2 + NADPH + H+ (R01528, EC 1.1.1.44). Catalysed by 6-phosphogluconate dehydrogenase: GTCCBUS3UF5_26440. Alternatively: 6-Phospho-D-gluconate + NAD+ <=> D-Ribulose 5-phosphate + CO2 + NADH + H+ (R10221, EC 1.1.1.343). Catalysed by 6-phosphogluconate dehydrogenase: GTCCBUS3UF5_26440.

Further reactions
* Acetyl-CoA <=> Malonyl-CoA. ATP + Acetyl-CoA + HCO3- <=> ADP + Orthophosphate + Malonyl-CoA (R00742, EC 6.4.1.2). Catalysed by acetyl-CoA carboxylase, biotin carboxylase subunit: GTCCBUS3UF5_18470, GTCCBUS3UF5_27090; acetyl-CoA carboxylase carboxyl transferase subunit alpha: GTCCBUS3UF5_30860; acetyl-CoA carboxylase carboxyl transferase subunit beta: GTCCBUS3UF5_30870; acetyl-CoA carboxylase biotin carboxyl carrier protein: GTCCBUS3UF5_18480, GTCCBUS3UF5_27100.
* (R)-Methylmalonyl-CoA <=> Succinyl-CoA (R00833, EC 5.4.99.2). Catalysed by methylmalonyl-CoA mutase: GTCCBUS3UF5_26600.
* Acetoacetyl-CoA <=> Acetyl-CoA. 2 Acetyl-CoA <=> CoA + Acetoacetyl-CoA (R00238, EC 2.3.1.16, 2.3.1.9). Catalysed by acetyl-CoA C-acetyltransferase: GTCCBUS3UF5_19200, GTCCBUS3UF5_38170; acetyl-CoA acyltransferase: GTCCBUS3UF5_15200.
* Oxaloacetate + Acetyl-CoA <=> Citrate. Citrate + CoA <=> Acetyl-CoA + H2O + Oxaloacetate (R00351, EC 2.3.3.1). Catalysed by citrate synthase: GTCCBUS3UF5_30810.
* Isocitrate <=> Oxalosuccinate. Isocitrate + NADP+ <=> Oxalosuccinate + NADPH + H+ (R01899, EC 1.1.1.42). Catalysed by isocitrate dehydrogenase: GTCCBUS3UF5_30800.
* Oxalosuccinate <=> 2-Oxoglutarate. Oxalosuccinate <=> 2-Oxoglutarate + CO2 (R00268, EC 1.1.1.42). Catalysed by isocitrate dehydrogenase: GTCCBUS3UF5_30800.
* 2-Oxoglutarate <=> L-Glutamate. L-Glutamate + NADP+ + H2O <=> 2-Oxoglutarate + Ammonia + NADPH + H+ (R00248, EC 1.4.1.13). Catalysed by glutamate synthase (NADPH) large chain: GTCCBUS3UF5_16630.
* Glycine <=> L-Serine. 5,10-Methylenetetrahydrofolate + Glycine + H2O <=> Tetrahydrofolate + L-Serine (R00945, EC 2.1.2.1). Catalysed by glycine hydroxymethyltransferase: GTCCBUS3UF5_37810.
* 2-Phospho-D-glycerate <=> Phosphoenolpyruvate. 2-Phospho-D-glycerate <=> Phosphoenolpyruvate + H2O (R00658, EC 4.2.1.11). Catalysed by enolase 1/2/3: GTCCBUS3UF5_34200.
* D-Fructose 6-phosphate <=> alpha-D-Glucose 6-phosphate. alpha-D-Glucose 6-phosphate <=> D-Fructose 6-phosphate (R13199, EC 5.3.1.9). Catalysed by glucose-6-phosphate isomerase: GTCCBUS3UF5_32730.
* alpha-D-Glucose 6-phosphate <=> beta-D-Glucose 6-phosphate (R02739, EC 5.3.1.9). Catalysed by glucose-6-phosphate isomerase: GTCCBUS3UF5_32730.
* Phenylacetic acid <=> Phenylacetyl-CoA. ATP + Phenylacetic acid + CoA <=> AMP + Diphosphate + Phenylacetyl-CoA (R02539, EC 6.2.1.30). Catalysed by phenylacetate-CoA ligase: GTCCBUS3UF5_23190.
* (3S)-3-Hydroxyadipyl-CoA <=> 3-Oxoadipyl-CoA. (3S)-3-Hydroxyadipyl-CoA + NAD+ <=> 3-Oxoadipyl-CoA + NADH + H+ (R06941, EC 1.1.1.157). Catalysed by 3-hydroxybutyryl-CoA dehydrogenase: GTCCBUS3UF5_23100, GTCCBUS3UF5_38150.
* 3-Oxoadipyl-CoA <=> Succinyl-CoA. Succinyl-CoA + Acetyl-CoA <=> CoA + 3-Oxoadipyl-CoA (R00829, EC 2.3.1.16). Catalysed by acetyl-CoA acyltransferase: GTCCBUS3UF5_15200.
* Acetate <=> Acetyl-CoA. ATP + Acetate + CoA <=> AMP + Diphosphate + Acetyl-CoA (R00235, EC 6.2.1.1). Catalysed by acetyl-CoA synthetase: GTCCBUS3UF5_31040, GTCCBUS3UF5_31400, GTCCBUS3UF5_31570.
* (2R)-O-Phospho-3-sulfolactate <=> (2R)-3-Sulfolactate. (2R)-O-Phospho-3-sulfolactate + H2O <=> (2R)-3-Sulfolactate + Orthophosphate (R05789, EC 3.1.3.71). Catalysed by 2-phosphosulfolactate phosphatase: GTCCBUS3UF5_12080.
* (2R)-3-Sulfolactate <=> 3-Sulfopyruvate. (2R)-3-Sulfolactate + NAD+ <=> 3-Sulfopyruvate + NADH + H+ (R07136, EC 1.1.1.37). Catalysed by malate dehydrogenase: GTCCBUS3UF5_30790.
* L-Aspartate <=> 4-Phospho-L-aspartate. ATP + L-Aspartate <=> ADP + 4-Phospho-L-aspartate (R00480, EC 2.7.2.4). Catalysed by aspartate kinase: GTCCBUS3UF5_35780.
* 5-Carboxy-2-oxohept-3-enedioate <=> 2-Hydroxyhepta-2,4-dienedioate. 5-Carboxy-2-oxohept-3-enedioate <=> 2-Hydroxyhepta-2,4-dienedioate + CO2 (R04380, EC 4.1.1.68). Catalysed by 5-oxopent-3-ene-1,2,5-tricarboxylate decarboxylase / 2-hydroxyhepta-2,4-diene-1,7-dioate isomerase: GTCCBUS3UF5_33910.
* 2-Hydroxyhepta-2,4-dienedioate <=> 2-Oxohept-3-enedioate. 2-Oxohept-3-enedioate <=> 2-Hydroxyhepta-2,4-dienedioate (R04134, EC 5.3.3.-). Catalysed by 5-oxopent-3-ene-1,2,5-tricarboxylate decarboxylase / 2-hydroxyhepta-2,4-diene-1,7-dioate isomerase: GTCCBUS3UF5_33910.
* 3-Oxopropanoate <=> Acetyl-CoA. 3-Oxopropanoate + CoA + NAD+ <=> Acetyl-CoA + CO2 + NADH + H+ (R00705, EC 1.2.1.18, 1.2.1.27). Catalysed by malonate-semialdehyde dehydrogenase (acetylating) / methylmalonate-semialdehyde dehydrogenase: GTCCBUS3UF5_16590, GTCCBUS3UF5_22510.
* 3-Oxopropanoate <=> Acetyl-CoA. 3-Oxopropanoate + CoA + NADP+ <=> Acetyl-CoA + CO2 + NADPH + H+ (R00706, EC 1.2.1.18). Catalysed by malonate-semialdehyde dehydrogenase (acetylating) / methylmalonate-semialdehyde dehydrogenase: GTCCBUS3UF5_16590, GTCCBUS3UF5_22510.
* D-Fructose 6-phosphate <=> D-Fructose 1,6-bisphosphate. ATP + D-Fructose 6-phosphate <=> ADP + D-Fructose 1,6-bisphosphate (R00756, EC 2.7.1.11). Catalysed by 6-phosphofructokinase 1: GTCCBUS3UF5_30850.
* Oxaloacetate <=> Phosphoenolpyruvate. ATP + Oxaloacetate <=> ADP + Phosphoenolpyruvate + CO2 (R00341, EC 4.1.1.49). Catalysed by phosphoenolpyruvate carboxykinase (ATP): GTCCBUS3UF5_32080.
* Adenylyl sulfate <=> 3'-Phosphoadenylyl sulfate. ATP + Adenylyl sulfate <=> ADP + 3'-Phosphoadenylyl sulfate (R00509, EC 2.7.1.25). Catalysed by adenylylsulfate kinase: GTCCBUS3UF5_5250.
* Nitrate <=> Nitrite. Nitrate + Hydroquinone <=> Nitrite + Quinone + H2O (R09497, EC 1.7.5.1). Catalysed by nitrate reductase / nitrite oxidoreductase, alpha subunit: GTCCBUS3UF5_21230; nitrate reductase / nitrite oxidoreductase, beta subunit: GTCCBUS3UF5_21260; nitrate reductase gamma subunit: GTCCBUS3UF5_21280.
* (S)-Malate <=> Oxaloacetate. (S)-Malate + Quinone <=> Oxaloacetate + Hydroquinone (R00361, EC 1.1.5.4). Catalysed by malate dehydrogenase (quinone): GTCCBUS3UF5_16210.
* Acetaldehyde <=> Acetate. Acetaldehyde + NAD+ + H2O <=> Acetate + NADH + H+ (R00710, EC 1.2.1.3). Catalysed by aldehyde dehydrogenase (NAD+): GTCCBUS3UF5_2070, GTCCBUS3UF5_23110.
* Acetaldehyde <=> Acetate. Acetaldehyde + NADP+ + H2O <=> Acetate + NADPH + H+ (R00711, EC 1.2.1.-). Catalysed by aldehyde dehydrogenase: GTCCBUS3UF5_35830, GTCCBUS3UF5_8130.
* (S)-Malate <=> Glyoxylate. (S)-Malate + CoA <=> Acetyl-CoA + H2O + Glyoxylate (R00472, EC 2.3.3.9). Catalysed by malate synthase: GTCCBUS3UF5_17690.
* Pyruvate <=> Phosphoenolpyruvate. ATP + Pyruvate <=> ADP + Phosphoenolpyruvate (R00200, EC 2.7.1.40). Catalysed by pyruvate kinase: GTCCBUS3UF5_30840, GTCCBUS3UF5_33780.
* Pyruvate <=> Acetyl-CoA. Pyruvate + CoA + NAD+ <=> Acetyl-CoA + CO2 + NADH + H+ (R00209, EC 1.2.1.104). Catalysed by pyruvate dehydrogenase E1 component subunit alpha: GTCCBUS3UF5_12350, GTCCBUS3UF5_36190; pyruvate dehydrogenase E1 component subunit beta: GTCCBUS3UF5_12360, GTCCBUS3UF5_36180; dihydrolipoyl dehydrogenase: GTCCBUS3UF5_12380, GTCCBUS3UF5_26700; pyruvate dehydrogenase E2 component (dihydrolipoyllysine-residue acetyltransferase): GTCCBUS3UF5_12370, GTCCBUS3UF5_36200, GTCCBUS3UF5_7940.
* (S)-3-Hydroxybutanoyl-CoA <=> Acetoacetyl-CoA. (S)-3-Hydroxybutanoyl-CoA + NADP+ <=> Acetoacetyl-CoA + NADPH + H+ (R01976, EC 1.1.1.157). Catalysed by 3-hydroxybutyryl-CoA dehydrogenase: GTCCBUS3UF5_23100, GTCCBUS3UF5_38150.
* Adipyl-CoA <=> 5-Carboxy-2-pentenoyl-CoA. Adipyl-CoA + FAD <=> 5-Carboxy-2-pentenoyl-CoA + FADH2 (R06943, EC 1.3.99.-). Catalysed by acyl-CoA dehydrogenase: GTCCBUS3UF5_2030.
* L-Glutamate <=> L-Glutamine. 2 L-Glutamate + NADP+ <=> L-Glutamine + 2-Oxoglutarate + NADPH + H+ (R00114, EC 1.4.1.13). Catalysed by glutamate synthase (NADPH) large chain: GTCCBUS3UF5_16630.
* 2-Oxoglutarate <=> Succinyl-CoA. 2-Oxoglutarate + CoA + NAD+ <=> Succinyl-CoA + CO2 + NADH + H+ (R08549, EC 1.2.1.105). Catalysed by 2-oxoglutarate dehydrogenase E1 component: GTCCBUS3UF5_11980; dihydrolipoyl dehydrogenase: GTCCBUS3UF5_12380, GTCCBUS3UF5_26700.
* L-Glutamyl-tRNA(Glu) <=> (S)-4-Amino-5-oxopentanoate. L-Glutamyl-tRNA(Glu) + NADPH + H+ <=> (S)-4-Amino-5-oxopentanoate + tRNA(Glu) + NADP+ (R04109, EC 1.2.1.70). Catalysed by glutamyl-tRNA reductase: GTCCBUS3UF5_29750.
* (S)-4-Amino-5-oxopentanoate <=> 5-Aminolevulinate. 5-Aminolevulinate <=> (S)-4-Amino-5-oxopentanoate (R02272, EC 5.4.3.8). Catalysed by glutamate-1-semialdehyde 2,1-aminomutase: GTCCBUS3UF5_29700, GTCCBUS3UF5_5900.
* 5-Aminolevulinate <=> Porphobilinogen. 2 5-Aminolevulinate <=> Porphobilinogen + 2 H2O (R00036, EC 4.2.1.24). Catalysed by porphobilinogen synthase: GTCCBUS3UF5_29710.
* Porphobilinogen <=> Hydroxymethylbilane. 4 Porphobilinogen + H2O <=> Hydroxymethylbilane + 4 Ammonia (R00084, EC 2.5.1.61). Catalysed by hydroxymethylbilane synthase: GTCCBUS3UF5_29730.
* Hydroxymethylbilane <=> Uroporphyrinogen III. Hydroxymethylbilane <=> Uroporphyrinogen III + H2O (R03165, EC 4.2.1.75). Catalysed by uroporphyrinogen-III synthase: GTCCBUS3UF5_21310, GTCCBUS3UF5_29720.
* Uroporphyrinogen III <=> Precorrin 2. 2 S-Adenosyl-L-methionine + Uroporphyrinogen III <=> 2 S-Adenosyl-L-homocysteine + Precorrin 2 (R03194, EC 2.1.1.107). Catalysed by uroporphyrin-III C-methyltransferase: GTCCBUS3UF5_20890, GTCCBUS3UF5_5240.
* Isocitrate <=> Glyoxylate. Isocitrate <=> Succinate + Glyoxylate (R00479, EC 4.1.3.1). Catalysed by isocitrate/methylisocitrate lyase: GTCCBUS3UF5_7500.
* 3-Phospho-D-glycerate <=> 3-Phosphonooxypyruvate. 3-Phospho-D-glycerate + NAD+ <=> 3-Phosphonooxypyruvate + NADH + H+ (R01513, EC 1.1.1.95). Catalysed by D-3-phosphoglycerate dehydrogenase / 2-oxoglutarate reductase: GTCCBUS3UF5_25370.
* Glycerone phosphate <=> Methylglyoxal. Glycerone phosphate <=> Methylglyoxal + Orthophosphate (R01016, EC 4.2.3.3). Catalysed by methylglyoxal synthase: GTCCBUS3UF5_24710.
* L-Serine <=> O-Acetyl-L-serine. L-Serine + Acetyl-CoA <=> O-Acetyl-L-serine + CoA (R00586, EC 2.3.1.30). Catalysed by serine O-acetyltransferase: GTCCBUS3UF5_970.
* L-Serine <=> 5,10-Methylenetetrahydromethanopterin. L-Serine + 5,6,7,8-Tetrahydromethanopterin <=> 5,10-Methylenetetrahydromethanopterin + Glycine + H2O (R09099, EC 2.1.2.1). Catalysed by glycine hydroxymethyltransferase: GTCCBUS3UF5_37810.
* 2-Phospho-D-glycerate <=> 3-Phospho-D-glycerate (R01518, EC 5.4.2.12). Catalysed by 2,3-bisphosphoglycerate-independent phosphoglycerate mutase: GTCCBUS3UF5_34210.
* alpha-D-Glucose 6-phosphate <=> beta-D-Fructose 6-phosphate (R02740, EC 5.3.1.9). Catalysed by glucose-6-phosphate isomerase: GTCCBUS3UF5_32730.
* S-(Hydroxymethyl)glutathione <=> S-Formylglutathione. S-(Hydroxymethyl)glutathione + NAD+ <=> S-Formylglutathione + NADH + H+ (R06983, EC 1.1.1.284). Catalysed by S-(hydroxymethyl)glutathione dehydrogenase / alcohol dehydrogenase: GTCCBUS3UF5_11120, GTCCBUS3UF5_31190.
* L-Aspartate 4-semialdehyde <=> (2S,4S)-4-Hydroxy-2,3,4,5-tetrahydrodipicolinate. L-Aspartate 4-semialdehyde + Pyruvate <=> (2S,4S)-4-Hydroxy-2,3,4,5-tetrahydrodipicolinate + H2O (R10147, EC 4.3.3.7). Catalysed by 4-hydroxy-tetrahydrodipicolinate synthase: GTCCBUS3UF5_33940.
* 3-Oxopimeloyl-CoA <=> Glutaryl-CoA. 3-Oxopimeloyl-CoA + CoA <=> Glutaryl-CoA + Acetyl-CoA (R05586, EC 2.3.1.16). Catalysed by acetyl-CoA acyltransferase: GTCCBUS3UF5_15200.
* 3'-Phosphoadenylyl sulfate <=> Adenylyl sulfate. 3'-Phosphoadenylyl sulfate + H2O <=> Adenylyl sulfate + Orthophosphate (R00508, EC 3.1.3.7). Catalysed by bifunctional oligoribonuclease and PAP phosphatase NrnA: GTCCBUS3UF5_30920.
* UDP-glucose <=> UDP-glucuronate. UDP-glucose + H2O + 2 NAD+ <=> UDP-glucuronate + 2 NADH + 2 H+ (R00286, EC 1.1.1.22). Catalysed by UDPglucose 6-dehydrogenase: GTCCBUS3UF5_37220.
* Ethanol <=> Acetaldehyde. Ethanol + NAD+ <=> Acetaldehyde + NADH + H+ (R00754, EC 1.1.1.1). Catalysed by S-(hydroxymethyl)glutathione dehydrogenase / alcohol dehydrogenase: GTCCBUS3UF5_11120, GTCCBUS3UF5_31190; alcohol dehydrogenase, propanol-preferring: GTCCBUS3UF5_8140.
* D-Fructose 1-phosphate <=> Glycerone phosphate. D-Fructose 1-phosphate <=> Glycerone phosphate + D-Glyceraldehyde (R02568, EC 4.1.2.13). Catalysed by fructose-bisphosphate aldolase, class II: GTCCBUS3UF5_38010.
* alpha-D-Glucose <=> beta-D-Glucose (R01602, EC 5.1.3.3). Catalysed by aldose 1-epimerase: GTCCBUS3UF5_21880.
* beta-D-Glucose <=> beta-D-Glucose 6-phosphate. ATP + beta-D-Glucose <=> ADP + beta-D-Glucose 6-phosphate (R01600, EC 2.7.1.2). Catalysed by glucokinase: GTCCBUS3UF5_27560.
* alpha-D-Glucose <=> alpha-D-Glucose 6-phosphate. ATP + alpha-D-Glucose <=> ADP + alpha-D-Glucose 6-phosphate (R01786, EC 2.7.1.2). Catalysed by glucokinase: GTCCBUS3UF5_27560.
* D-Glucose 1-phosphate <=> alpha-D-Glucose 6-phosphate (R00959, EC 5.4.2.2). Catalysed by phosphoglucomutase: GTCCBUS3UF5_6280; phosphomannomutase / phosphoglucomutase: GTCCBUS3UF5_4640.
* Butanoyl-CoA <=> Crotonoyl-CoA. Butanoyl-CoA + FAD <=> FADH2 + Crotonoyl-CoA (R01175, EC 1.3.8.1). Catalysed by butyryl-CoA dehydrogenase: GTCCBUS3UF5_38110.
* Benzoyl phosphate <=> Benzoate. Benzoyl phosphate + H2O <=> Benzoate + Orthophosphate (R01421, EC 3.6.1.7). Catalysed by acylphosphatase: GTCCBUS3UF5_5220.
* L-Homoserine <=> O-Phospho-L-homoserine. ATP + L-Homoserine <=> ADP + O-Phospho-L-homoserine (R01771, EC 2.7.1.39). Catalysed by homoserine kinase: GTCCBUS3UF5_33170.
* O-Phospho-L-homoserine <=> L-Threonine. O-Phospho-L-homoserine + H2O <=> L-Threonine + Orthophosphate (R01466, EC 4.2.3.1). Catalysed by threonine synthase: GTCCBUS3UF5_20510, GTCCBUS3UF5_33180.
* L-Threonine <=> Glycine. L-Threonine <=> Glycine + Acetaldehyde (R00751, EC 4.1.2.48). Catalysed by threonine aldolase: GTCCBUS3UF5_31090.
* (S)-Lactate <=> Pyruvate. (S)-Lactate + NAD+ <=> Pyruvate + NADH + H+ (R00703, EC 1.1.1.27). Catalysed by L-lactate dehydrogenase: GTCCBUS3UF5_5950.
* D-Fructose <=> D-Fructose 1-phosphate. Protein N(pi)-phospho-L-histidine + D-Fructose <=> Protein histidine + D-Fructose 1-phosphate (R03232, EC 2.7.1.202). Catalysed by fructose PTS system EIIBC or EIIC component: GTCCBUS3UF5_21430.
* D-Allose 6-phosphate <=> D-Allulose 6-phosphate (R09030, EC 5.3.1.6). Catalysed by ribose 5-phosphate isomerase B: GTCCBUS3UF5_37840.
* 3-Hydroxy-3-(4-methylpent-3-en-1-yl)glutaryl-CoA <=> 7-Methyl-3-oxo-6-octenoyl-CoA. 3-Hydroxy-3-(4-methylpent-3-en-1-yl)glutaryl-CoA <=> 7-Methyl-3-oxo-6-octenoyl-CoA + Acetate (R08090, EC 4.1.3.4). Catalysed by hydroxymethylglutaryl-CoA lyase: GTCCBUS3UF5_8310.
* 7-Methyl-3-oxo-6-octenoyl-CoA <=> 5-Methylhex-4-enoyl-CoA + Acetyl-CoA. 7-Methyl-3-oxo-6-octenoyl-CoA + CoA <=> 5-Methylhex-4-enoyl-CoA + Acetyl-CoA (R08091, EC 2.3.1.16). Catalysed by acetyl-CoA acyltransferase: GTCCBUS3UF5_15200.
* 5-Methyl-3-oxo-4-hexenoyl-CoA <=> 3-Methylcrotonyl-CoA. 5-Methyl-3-oxo-4-hexenoyl-CoA + CoA <=> 3-Methylcrotonyl-CoA + Acetyl-CoA (R08095, EC 2.3.1.16). Catalysed by acetyl-CoA acyltransferase: GTCCBUS3UF5_15200.
* N-Succinyl-LL-2,6-diaminoheptanedioate <=> N-Succinyl-2-L-amino-6-oxoheptanedioate. N-Succinyl-LL-2,6-diaminoheptanedioate + 2-Oxoglutarate <=> N-Succinyl-2-L-amino-6-oxoheptanedioate + L-Glutamate (R04475, EC 2.6.1.17). Catalysed by acetylornithine/N-succinyldiaminopimelate aminotransferase: GTCCBUS3UF5_9470.
* Chloroacetaldehyde <=> Chloroacetic acid. Chloroacetaldehyde + NAD+ + H2O <=> Chloroacetic acid + NADH + H+ (R05286, EC 1.2.1.3). Catalysed by aldehyde dehydrogenase (NAD+): GTCCBUS3UF5_2070, GTCCBUS3UF5_23110.
* trans-3-Chloro-2-propene-1-ol <=> trans-3-Chloroallyl aldehyde. trans-3-Chloro-2-propene-1-ol + NAD+ <=> trans-3-Chloroallyl aldehyde + NADH + H+ (R05233, EC 1.1.1.1). Catalysed by S-(hydroxymethyl)glutathione dehydrogenase / alcohol dehydrogenase: GTCCBUS3UF5_11120, GTCCBUS3UF5_31190; alcohol dehydrogenase, propanol-preferring: GTCCBUS3UF5_8140.
* trans-3-Chloroallyl aldehyde <=> trans-3-Chloroacrylic acid. trans-3-Chloroallyl aldehyde + H2O <=> trans-3-Chloroacrylic acid + 2 H+ (R05237, EC 1.2.1.3). Catalysed by aldehyde dehydrogenase (NAD+): GTCCBUS3UF5_2070, GTCCBUS3UF5_23110.
* cis-3-Chloro-2-propene-1-ol <=> cis-3-Chloroallyl aldehyde. cis-3-Chloro-2-propene-1-ol + NAD+ <=> cis-3-Chloroallyl aldehyde + NADH + H+ (R05234, EC 1.1.1.1). Catalysed by S-(hydroxymethyl)glutathione dehydrogenase / alcohol dehydrogenase: GTCCBUS3UF5_11120, GTCCBUS3UF5_31190; alcohol dehydrogenase, propanol-preferring: GTCCBUS3UF5_8140.
* cis-3-Chloroallyl aldehyde <=> cis-3-Chloroacrylic acid. cis-3-Chloroallyl aldehyde + H2O <=> cis-3-Chloroacrylic acid + 2 H+ (R05238, EC 1.2.1.3). Catalysed by aldehyde dehydrogenase (NAD+): GTCCBUS3UF5_2070, GTCCBUS3UF5_23110.
* Benzoylacetyl-CoA <=> Benzoyl-CoA. Benzoylacetyl-CoA + CoA <=> Benzoyl-CoA + Acetyl-CoA (R05506, EC 2.3.1.16). Catalysed by acetyl-CoA acyltransferase: GTCCBUS3UF5_15200.
* 1-Hydroxymethylnaphthalene <=> 1-Naphthaldehyde. 1-Hydroxymethylnaphthalene + NAD+ <=> 1-Naphthaldehyde + NADH + H+ (R06917, EC 1.1.1.1). Catalysed by S-(hydroxymethyl)glutathione dehydrogenase / alcohol dehydrogenase: GTCCBUS3UF5_11120, GTCCBUS3UF5_31190; alcohol dehydrogenase, propanol-preferring: GTCCBUS3UF5_8140.
* (2-Naphthyl)methanol <=> 2-Naphthaldehyde. (2-Naphthyl)methanol + NAD+ <=> 2-Naphthaldehyde + NADH + H+ (R06927, EC 1.1.1.1). Catalysed by S-(hydroxymethyl)glutathione dehydrogenase / alcohol dehydrogenase: GTCCBUS3UF5_11120, GTCCBUS3UF5_31190; alcohol dehydrogenase, propanol-preferring: GTCCBUS3UF5_8140.
* 3,24-Dioxocholest-4-en-26-oyl-CoA <=> 3-Oxochol-4-en-24-oyl-CoA. 3,24-Dioxocholest-4-en-26-oyl-CoA + CoA <=> 3-Oxochol-4-en-24-oyl-CoA + Propanoyl-CoA (R13467, EC 2.3.1.16). Catalysed by acetyl-CoA acyltransferase: GTCCBUS3UF5_15200.
* 3,22-Dioxochol-4-en-24-oyl-CoA <=> 3-Oxopregnene-20-carboxyl-CoA. 3,22-Dioxochol-4-en-24-oyl-CoA + CoA <=> 3-Oxopregnene-20-carboxyl-CoA + Acetyl-CoA (R13471, EC 2.3.1.16). Catalysed by acetyl-CoA acyltransferase: GTCCBUS3UF5_15200.
* 3-[(3aS,4S,5R,7aS)-5-Hydroxy-7a-methyl-1-oxooctahydro-1H-inden-4-yl]-3-oxopropanoyl-CoA <=> (3aS,4S,5R,7aS)-5-Hydroxy-7a-methyl-1-oxooctahydro-1H-indene-4-carboxyl-CoA + Acetyl-CoA. 3-[(3aS,4S,5R,7aS)-5-Hydroxy-7a-methyl-1-oxooctahydro-1H-inden-4-yl]-3-oxopropanoyl-CoA + CoA <=> (3aS,4S,5R,7aS)-5-Hydroxy-7a-methyl-1-oxooctahydro-1H-indene-4-carboxyl-CoA + Acetyl-CoA (R13479, EC 2.3.1.16). Catalysed by acetyl-CoA acyltransferase: GTCCBUS3UF5_15200.
* 9-Carboxy-6-methyl-3,7-dioxononanoyl-CoA <=> 7-Carboxy-4-methyl-5-oxoheptanoyl-CoA. 9-Carboxy-6-methyl-3,7-dioxononanoyl-CoA + CoA <=> 7-Carboxy-4-methyl-5-oxoheptanoyl-CoA + Acetyl-CoA (R13483, EC 2.3.1.16). Catalysed by acetyl-CoA acyltransferase: GTCCBUS3UF5_15200.

Modules complete in this genome
* Pentose phosphate pathway, non-oxidative phase, fructose-6P => ribose-5P (M00007)
* Assimilatory sulfate reduction, sulfate => H2S (M00176)
* Assimilatory nitrate reduction, nitrate => ammonia (M00531)
* Phosphate acetyltransferase-acetate kinase pathway, acetyl-CoA => acetate (M00579)
